One subsystem of ER (cumbof/muODE), a genome-scale metabolic model of an organism or community that the file does not name: 3 reactions and 5 genes.

reaction | equation | compartment | EC | gene rule | PMID
O-acetyl-L-homoserine:methanethiol 3-amino-3-carboxypropyltransferase | MTTL + O-Acetyl-L-homoserine → H+ + L-Methionine + Acetate | cytosol | 2.5.1.49 | CP001107_1_1254 or CP001107_1_766 or CP001107_1_778 | -
O-acetyl-L-homoserine:hydrogen sulfide S-(3-amino-3-carboxypropyl)transferase | O-Acetyl-L-homoserine + H2S → Acetate + Homocysteine | cytosol | 2.5.1.49 | CP001107_1_1254 or CP001107_1_766 or CP001107_1_778 | -
O3-acetyl-L-serine:thiosulfate 2-amino-2-carboxyethyltransferase (reducing, L-cysteine-forming) | O-Acetyl-L-serine + H2S2O3 + trdrd → H+ + Acetate + L-Cysteine + Sulfite + trdox | cytosol | 2.5.1.49 | CP001107_1_1254 or CP001107_1_2192 or CP001107_1_280 or CP001107_1_766 or CP001107_1_778 | -

Genes: CP001107_1_1254, CP001107_1_766, CP001107_1_778, CP001107_1_2192, CP001107_1_280

Subsystem: S-methyl-5-thio-alpha-D-ribose 1-phosphate degradation II